Coenzyme B12 biosynthesis in an organism or community that the file does not name
Subsystem of TBhypo3219Balanced (celawson87/reverseEcology), a genome-scale metabolic model of an organism or community that the file does not name. It holds 3 reactions and 2 genes.

1. Vitamin ABC transport (rxn05187)
   ATP [cytoplasm] + H2O [cytoplasm] + Vitamin B12 [extracellular] → ADP [cytoplasm] + H+ [cytoplasm] + Phosphate [cytoplasm] + Vitamin B12 [cytoplasm]
   Genes: unknown gene and kb|g.234901.CDS.448 and kb|g.234901.CDS.447

2. Cob(1)alamin transport via ABC system (rxn10147), EC 3.6.3.33
   ATP [cytoplasm] + H2O [cytoplasm] + Cbl [extracellular] → ADP [cytoplasm] + H+ [cytoplasm] + Phosphate [cytoplasm] + Cbl [cytoplasm]
   Genes: unknown genes and kb|g.234901.CDS.448 and kb|g.234901.CDS.447

3. Cobalamin uptake in via ABC transport (rxn05515), EC 3.6.3.33
   ATP [cytoplasm] + H2O [cytoplasm] + Vitamin B12r [extracellular] → ADP [cytoplasm] + H+ [cytoplasm] + Phosphate [cytoplasm] + Vitamin B12r [cytoplasm]
   Genes: unknown gene and kb|g.234901.CDS.448 and kb|g.234901.CDS.447